Organism: Bos taurus
Category: Metabolic
Propagated by homology from PW035695

## Description
A triglyceride (TG, triacylglycerol, TAG, or triacylglyceride) is an ester derived from glycerol and three fatty acids. Triglycerides are the main constituents of body fat in humans and other animals, as well as vegetable fat. They are also present in the blood to enable the bidirectional transference of adipose fat and blood glucose from the liver, and are a major component of human skin oils (Wikipedia). De novo biosynthesis of triglycerides is also known as the phosphatidic acid pathway, and it is mainly associated with the liver and adipose tissue. All membrane-localized enzymes are coloured dark green in the image. First, dihydroxyacetone phosphate (or glycerone phosphate) from glycolysis is used by the cytosolic enzyme glycerol-3-phosphate dehydrogenase [NAD(+)] to synthesize sn-glycerol 3-phosphate. Second, the mitochondrial outer membrane enzyme glycerol-3-phosphate acyltransferase esterifies an acyl-group to the sn-1 position of sn-glycerol 3-phosphate to form 1-acyl-sn-glycerol 3-phosphate (lysophosphatidic acid or LPA). The next three steps are localized to the endoplasmic reticulum membrane. The enzyme 1-acyl-sn-glycerol-3-phosphate acyltransferase converts LPA into phosphatidic acid (1,2-diacyl-sn-glycerol 3-phosphate) by esterifying an acyl-group to the sn-2 position of the glycerol backbone. Next, magnesium-dependent phosphatidate phosphatase catalyzes the conversion of phosphatidic acid into diacylglycerol. Last, the enzyme diacylglycerol O-acyltransferase synthesizes triacylglycerol from diacylglycerol and a fatty acyl-CoA.

## Steps
1. NADH + Dihydroxyacetone phosphate + Hydrogen Ion => NAD + Glycerol 3-phosphate; enzyme: Glycerol-3-phosphate dehydrogenase [NAD(+)], cytoplasmic (GPD1)
2. Eicosadienoyl-CoA + Glycerol 3-phosphate => Coenzyme A + LPA(20:2(11Z,14Z)/0:0); enzyme: Dihydroxyacetone phosphate acyltransferase (GNPAT)
3. Transport: LPA(20:2(11Z,14Z)/0:0) [Mitochondrial Outer Membrane] => LPA(20:2(11Z,14Z)/0:0) [Endoplasmic Reticulum Membrane]
4. Adrenoyl-CoA + LPA(20:2(11Z,14Z)/0:0) => Coenzyme A + PA(20:2(11Z,14Z)/22:4(7Z,10Z,13Z,16Z)); enzyme: 1-acyl-sn-glycerol-3-phosphate acyltransferase alpha (AGPAT1)
5. Water + PA(20:2(11Z,14Z)/22:4(7Z,10Z,13Z,16Z)) => DG(20:2(11Z,14Z)/22:4(7Z,10Z,13Z,16Z)/0:0) + Phosphate; enzyme: Lipin 1 (LPIN1)
6. DG(20:2(11Z,14Z)/22:4(7Z,10Z,13Z,16Z)/0:0) + Osbondoyl-CoA => Coenzyme A + TG(20:2(11Z,14Z)/22:4(7Z,10Z,13Z,16Z)/22:5(4Z,7Z,10Z,13Z,16Z)); enzyme: Diacylglycerol O-acyltransferase 1 (DGAT1)

## Linked pathways
Glycolysis via Dihydroxyacetone phosphate

## Proteins
Glycerol-3-phosphate dehydrogenase [NAD(+)], cytoplasmic (GPD1, Q5EA88); Dihydroxyacetone phosphate acyltransferase (GNPAT, A4IF87); Lipin 1 (LPIN1, E1BPE8); Diacylglycerol O-acyltransferase 1 (DGAT1, Q8MK44); 1-acyl-sn-glycerol-3-phosphate acyltransferase alpha (AGPAT1, Q95JH2)

## Metabolites
Adrenoyl-CoA; Coenzyme A; DG(20:2(11Z,14Z)/22:4(7Z,10Z,13Z,16Z)/0:0); Dihydroxyacetone phosphate; Eicosadienoyl-CoA; Glycerol 3-phosphate; Hydrogen Ion; LPA(20:2(11Z,14Z)/0:0); NAD; NADH; Osbondoyl-CoA; PA(20:2(11Z,14Z)/22:4(7Z,10Z,13Z,16Z)); Phosphate; TG(20:2(11Z,14Z)/22:4(7Z,10Z,13Z,16Z)/22:5(4Z,7Z,10Z,13Z,16Z)); Water

## References
PMID 8944226

Pathway: De Novo Triacylglycerol Biosynthesis TG(20:2(11Z,14Z)/22:4(7Z,10Z,13Z,16Z)/22:5(4Z,7Z,10Z,13Z,16Z)) (SMP0076571, PW077587)